One subsystem of AGORA2 Escherichia coli P0304816 2, a genome-scale metabolic model of Escherichia coli P0304816 2, version 2.01: 12 reactions and 7 genes.

- cytosine + H2O + H+ → Ammonium + uracil in the cytosol. Cytosine Deaminase (EC 3.5.4.1), encoded by ECP03048162_RS04190.
- phosphate + Uridine ⇌ alpha-D-Ribose 1-phosphate + uracil in the cytosol. Pyrimidine-Nucleoside Phosphorylase (Uracil) (EC 2.4.2.2, 2.4.2.3), encoded by ECP03048162_RS23045.
- dUTP + H2O → dUMP + H+ + Diphosphate in the cytosol. DUTP Diphosphatase (EC 3.6.1.-, 3.6.1.23, 3.6.1.9), encoded by ECP03048162_RS21995.
- dUMP + H2O → Deoxyuridine + phosphate in the cytosol. 5-Nucleotidase (dUMP) (EC 3.1.3.5, 3.1.3.89), encoded by ECP03048162_RS04900 or ECP03048162_RS17240.
- 5-Methylcytosine + H2O + H+ → Ammonium + Thymine in the cytosol. 5-Methylcytosine aminohydrolase (EC 3.5.4.1), encoded by ECP03048162_RS04190.
- phosphate + Thymidine ⇌ 2-Deoxy-D-ribose 1-phosphate + Thymine in the cytosol. Thymidine Phosphorylase (EC 2.4.2.2, 2.4.2.4), encoded by ECP03048162_RS26350.
- H2O + UMP → phosphate + Uridine in the cytosol. 5-Nucleotidase (UMP) (EC 3.1.3.5), encoded by ECP03048162_RS04900.
- dCMP + H2O → Deoxycytidine + phosphate in the cytosol. 5-Nucleotidase (dCMP) (EC 3.1.3.5, 3.1.3.89), encoded by ECP03048162_RS04900.
- Deoxycytidine + H2O + H+ → Deoxyuridine + Ammonium in the cytosol. Deoxycytidine Deaminase (EC 3.5.4.5), encoded by ECP03048162_RS13855.
- CMP + H2O → Cytidine + phosphate in the cytosol. 5-Nucleotidase (CMP) (EC 3.1.3.5, 3.1.3.91), encoded by ECP03048162_RS04900.
- Cytidine + H2O + H+ → Ammonium + Uridine in the cytosol. Cytidine Deaminase (EC 3.5.4.5), encoded by ECP03048162_RS13855.
- dTMP + H2O → phosphate + Thymidine in the cytosol. 5-Nucleotidase (dTMP) (EC 3.1.3.35, 3.1.3.5, 3.1.3.89), encoded by ECP03048162_RS04900.

Genes: ECP03048162_RS04190, ECP03048162_RS13855, ECP03048162_RS21995, ECP03048162_RS04900, ECP03048162_RS17240, ECP03048162_RS23045, ECP03048162_RS26350

Subsystem: Pyrimidine catabolism